iML1515_TFA (SchubertP/DeleteriousGenes): Reactions with no subsystem (part 16 of 30)
Organism: Escherichia coli str. K-12 substr. MG1655
5510 reactions and 2 genes.

2503. reverse use variable for GLCURt2rpp (V_RU_GLCURt2rpp)
   1000 flux reverse coupling for R_GLCURt2rpp → 1000 ∆rG' reverse coupling for R_GLCURt2rpp + simultaneous use for R_GLCURt2rpp  (cytosol)

2504. transformed Gibbs energy of reaction for GLCURt2rpp (V_DRG_GLCURt2rpp)
   ∆rG' for R_GLCURt2rpp + ∆rG' reverse coupling for R_GLCURt2rpp ⇌ ∆rG' forward coupling for R_GLCURt2rpp  (cytosol)

2505. forward use variable for GLCURt2rpp (V_FU_GLCURt2rpp)
   1000 flux forward coupling for R_GLCURt2rpp → 1000 ∆rG' forward coupling for R_GLCURt2rpp + simultaneous use for R_GLCURt2rpp  (cytosol)

2506. forward use variable for ACMUMptspp (V_FU_ACMUMptspp)
   1000 flux forward coupling for R_ACMUMptspp → 1000 ∆rG' forward coupling for R_ACMUMptspp  (cytosol)

2507. transformed Gibbs energy of reaction for ACMUMptspp (V_DRG_ACMUMptspp)
   ∆rG' for R_ACMUMptspp ⇌ ∆rG' forward coupling for R_ACMUMptspp  (cytosol)

2508. forward use variable for HSTPT (V_FU_HSTPT)
   1000 flux forward coupling for R_HSTPT → 1000 ∆rG' forward coupling for R_HSTPT  (cytosol)

2509. transformed Gibbs energy of reaction for HSTPT (V_DRG_HSTPT)
   ∆rG' for R_HSTPT ⇌ ∆rG' forward coupling for R_HSTPT  (cytosol)

2510. forward use variable for SPMDabcpp (V_FU_SPMDabcpp)
   1000 flux forward coupling for R_SPMDabcpp → 1000 ∆rG' forward coupling for R_SPMDabcpp  (cytosol)

2511. transformed Gibbs energy of reaction for SPMDabcpp (V_DRG_SPMDabcpp)
   ∆rG' for R_SPMDabcpp ⇌ ∆rG' forward coupling for R_SPMDabcpp  (cytosol)

2512. reverse use variable for CYNTtex (V_RU_CYNTtex)
   1000 flux reverse coupling for R_CYNTtex → 1000 ∆rG' reverse coupling for R_CYNTtex + simultaneous use for R_CYNTtex  (cytosol)

2513. transformed Gibbs energy of reaction for CYNTtex (V_DRG_CYNTtex)
   ∆rG' for R_CYNTtex + ∆rG' reverse coupling for R_CYNTtex ⇌ ∆rG' forward coupling for R_CYNTtex  (cytosol)

2514. forward use variable for CYNTtex (V_FU_CYNTtex)
   1000 flux forward coupling for R_CYNTtex → 1000 ∆rG' forward coupling for R_CYNTtex + simultaneous use for R_CYNTtex  (cytosol)

2515. forward use variable for NTPP5 (V_FU_NTPP5)
   1000 flux forward coupling for R_NTPP5 → 1000 ∆rG' forward coupling for R_NTPP5  (cytosol)

2516. transformed Gibbs energy of reaction for NTPP5 (V_DRG_NTPP5)
   ∆rG' for R_NTPP5 ⇌ ∆rG' forward coupling for R_NTPP5  (cytosol)

2517. forward use variable for THDPS (V_FU_THDPS)
   1000 flux forward coupling for R_THDPS → 1000 ∆rG' forward coupling for R_THDPS  (cytosol)

2518. transformed Gibbs energy of reaction for THDPS (V_DRG_THDPS)
   ∆rG' for R_THDPS ⇌ ∆rG' forward coupling for R_THDPS  (cytosol)

2519. forward use variable for ACONMT (V_FU_ACONMT)
   1000 flux forward coupling for R_ACONMT → 1000 ∆rG' forward coupling for R_ACONMT  (cytosol)

2520. transformed Gibbs energy of reaction for ACONMT (V_DRG_ACONMT)
   ∆rG' for R_ACONMT ⇌ ∆rG' forward coupling for R_ACONMT  (cytosol)

2521. reverse use variable for XTSNtex (V_RU_XTSNtex)
   1000 flux reverse coupling for R_XTSNtex → 1000 ∆rG' reverse coupling for R_XTSNtex + simultaneous use for R_XTSNtex  (cytosol)

2522. transformed Gibbs energy of reaction for XTSNtex (V_DRG_XTSNtex)
   ∆rG' for R_XTSNtex + ∆rG' reverse coupling for R_XTSNtex ⇌ ∆rG' forward coupling for R_XTSNtex  (cytosol)

2523. forward use variable for XTSNtex (V_FU_XTSNtex)
   1000 flux forward coupling for R_XTSNtex → 1000 ∆rG' forward coupling for R_XTSNtex + simultaneous use for R_XTSNtex  (cytosol)

2524. forward use variable for ATPM (V_FU_ATPM)
   1000 flux forward coupling for R_ATPM → 1000 ∆rG' forward coupling for R_ATPM  (cytosol)

2525. transformed Gibbs energy of reaction for ATPM (V_DRG_ATPM)
   ∆rG' for R_ATPM ⇌ ∆rG' forward coupling for R_ATPM  (cytosol)

2526. reverse use variable for CYStex (V_RU_CYStex)
   1000 flux reverse coupling for R_CYStex → 1000 ∆rG' reverse coupling for R_CYStex + simultaneous use for R_CYStex  (cytosol)

2527. transformed Gibbs energy of reaction for CYStex (V_DRG_CYStex)
   ∆rG' for R_CYStex + ∆rG' reverse coupling for R_CYStex ⇌ ∆rG' forward coupling for R_CYStex  (cytosol)

2528. forward use variable for CYStex (V_FU_CYStex)
   1000 flux forward coupling for R_CYStex → 1000 ∆rG' forward coupling for R_CYStex + simultaneous use for R_CYStex  (cytosol)

2529. forward use variable for NADPPPS (V_FU_NADPPPS)
   1000 flux forward coupling for R_NADPPPS → 1000 ∆rG' forward coupling for R_NADPPPS  (cytosol)

2530. transformed Gibbs energy of reaction for NADPPPS (V_DRG_NADPPPS)
   ∆rG' for R_NADPPPS ⇌ ∆rG' forward coupling for R_NADPPPS  (cytosol)

2531. forward use variable for THRD_L (V_FU_THRD_L)
   1000 flux forward coupling for R_THRD_L → 1000 ∆rG' forward coupling for R_THRD_L  (cytosol)

2532. transformed Gibbs energy of reaction for THRD_L (V_DRG_THRD_L)
   ∆rG' for R_THRD_L ⇌ ∆rG' forward coupling for R_THRD_L  (cytosol)

2533. forward use variable for NTD3 (V_FU_NTD3)
   1000 flux forward coupling for R_NTD3 → 1000 ∆rG' forward coupling for R_NTD3  (cytosol)

2534. transformed Gibbs energy of reaction for NTD3 (V_DRG_NTD3)
   ∆rG' for R_NTD3 ⇌ ∆rG' forward coupling for R_NTD3  (cytosol)

2535. reverse use variable for CYTDtex (V_RU_CYTDtex)
   1000 flux reverse coupling for R_CYTDtex → 1000 ∆rG' reverse coupling for R_CYTDtex + simultaneous use for R_CYTDtex  (cytosol)

2536. transformed Gibbs energy of reaction for CYTDtex (V_DRG_CYTDtex)
   ∆rG' for R_CYTDtex + ∆rG' reverse coupling for R_CYTDtex ⇌ ∆rG' forward coupling for R_CYTDtex  (cytosol)

2537. forward use variable for CYTDtex (V_FU_CYTDtex)
   1000 flux forward coupling for R_CYTDtex → 1000 ∆rG' forward coupling for R_CYTDtex + simultaneous use for R_CYTDtex  (cytosol)

2538. forward use variable for GLYOX (V_FU_GLYOX)
   1000 flux forward coupling for R_GLYOX → 1000 ∆rG' forward coupling for R_GLYOX  (cytosol)

2539. transformed Gibbs energy of reaction for GLYOX (V_DRG_GLYOX)
   ∆rG' for R_GLYOX ⇌ ∆rG' forward coupling for R_GLYOX  (cytosol)

2540. reverse use variable for DADNtex (V_RU_DADNtex)
   1000 flux reverse coupling for R_DADNtex → 1000 ∆rG' reverse coupling for R_DADNtex + simultaneous use for R_DADNtex  (cytosol)

2541. transformed Gibbs energy of reaction for DADNtex (V_DRG_DADNtex)
   ∆rG' for R_DADNtex + ∆rG' reverse coupling for R_DADNtex ⇌ ∆rG' forward coupling for R_DADNtex  (cytosol)

2542. forward use variable for DADNtex (V_FU_DADNtex)
   1000 flux forward coupling for R_DADNtex → 1000 ∆rG' forward coupling for R_DADNtex + simultaneous use for R_DADNtex  (cytosol)

2543. reverse use variable for 4PEPTtex (V_RU_4PEPTtex)
   1000 flux reverse coupling for R_4PEPTtex → 1000 ∆rG' reverse coupling for R_4PEPTtex + simultaneous use for R_4PEPTtex  (cytosol)

2544. transformed Gibbs energy of reaction for 4PEPTtex (V_DRG_4PEPTtex)
   ∆rG' for R_4PEPTtex + ∆rG' reverse coupling for R_4PEPTtex ⇌ ∆rG' forward coupling for R_4PEPTtex  (cytosol)

2545. forward use variable for 4PEPTtex (V_FU_4PEPTtex)
   1000 flux forward coupling for R_4PEPTtex → 1000 ∆rG' forward coupling for R_4PEPTtex + simultaneous use for R_4PEPTtex  (cytosol)

2546. forward use variable for NAMNPP (V_FU_NAMNPP)
   1000 flux forward coupling for R_NAMNPP → 1000 ∆rG' forward coupling for R_NAMNPP  (cytosol)

2547. transformed Gibbs energy of reaction for NAMNPP (V_DRG_NAMNPP)
   ∆rG' for R_NAMNPP ⇌ ∆rG' forward coupling for R_NAMNPP  (cytosol)

2548. reverse use variable for DHAtex (V_RU_DHAtex)
   1000 flux reverse coupling for R_DHAtex → 1000 ∆rG' reverse coupling for R_DHAtex + simultaneous use for R_DHAtex  (cytosol)

2549. transformed Gibbs energy of reaction for DHAtex (V_DRG_DHAtex)
   ∆rG' for R_DHAtex + ∆rG' reverse coupling for R_DHAtex ⇌ ∆rG' forward coupling for R_DHAtex  (cytosol)

2550. forward use variable for DHAtex (V_FU_DHAtex)
   1000 flux forward coupling for R_DHAtex → 1000 ∆rG' forward coupling for R_DHAtex + simultaneous use for R_DHAtex  (cytosol)

2551. reverse use variable for ETOHtex (V_RU_ETOHtex)
   1000 flux reverse coupling for R_ETOHtex → 1000 ∆rG' reverse coupling for R_ETOHtex + simultaneous use for R_ETOHtex  (cytosol)

2552. transformed Gibbs energy of reaction for ETOHtex (V_DRG_ETOHtex)
   ∆rG' for R_ETOHtex + ∆rG' reverse coupling for R_ETOHtex ⇌ ∆rG' forward coupling for R_ETOHtex  (cytosol)

2553. forward use variable for ETOHtex (V_FU_ETOHtex)
   1000 flux forward coupling for R_ETOHtex → 1000 ∆rG' forward coupling for R_ETOHtex + simultaneous use for R_ETOHtex  (cytosol)

2554. forward use variable for MTRPOX (V_FU_MTRPOX)
   1000 flux forward coupling for R_MTRPOX → 1000 ∆rG' forward coupling for R_MTRPOX  (cytosol)

2555. transformed Gibbs energy of reaction for MTRPOX (V_DRG_MTRPOX)
   ∆rG' for R_MTRPOX ⇌ ∆rG' forward coupling for R_MTRPOX  (cytosol)

2556. forward use variable for AGM4PCPpp (V_FU_AGM4PCPpp)
   1000 flux forward coupling for R_AGM4PCPpp → 1000 ∆rG' forward coupling for R_AGM4PCPpp  (cytosol)

2557. transformed Gibbs energy of reaction for AGM4PCPpp (V_DRG_AGM4PCPpp)
   ∆rG' for R_AGM4PCPpp ⇌ ∆rG' forward coupling for R_AGM4PCPpp  (cytosol)

2558. forward use variable for GTPDPDP (V_FU_GTPDPDP)
   1000 flux forward coupling for R_GTPDPDP → 1000 ∆rG' forward coupling for R_GTPDPDP  (cytosol)

2559. transformed Gibbs energy of reaction for GTPDPDP (V_DRG_GTPDPDP)
   ∆rG' for R_GTPDPDP ⇌ ∆rG' forward coupling for R_GTPDPDP  (cytosol)

2560. reverse use variable for CRNCAR (V_RU_CRNCAR)
   1000 flux reverse coupling for R_CRNCAR → 1000 ∆rG' reverse coupling for R_CRNCAR + simultaneous use for R_CRNCAR  (cytosol)

2561. transformed Gibbs energy of reaction for CRNCAR (V_DRG_CRNCAR)
   ∆rG' for R_CRNCAR + ∆rG' reverse coupling for R_CRNCAR ⇌ ∆rG' forward coupling for R_CRNCAR  (cytosol)

2562. forward use variable for CRNCAR (V_FU_CRNCAR)
   1000 flux forward coupling for R_CRNCAR → 1000 ∆rG' forward coupling for R_CRNCAR + simultaneous use for R_CRNCAR  (cytosol)

2563. forward use variable for GALabcpp (V_FU_GALabcpp)
   1000 flux forward coupling for R_GALabcpp → 1000 ∆rG' forward coupling for R_GALabcpp  (cytosol)

2564. transformed Gibbs energy of reaction for GALabcpp (V_DRG_GALabcpp)
   ∆rG' for R_GALabcpp ⇌ ∆rG' forward coupling for R_GALabcpp  (cytosol)

2565. reverse use variable for GLYCLTt2rpp (V_RU_GLYCLTt2rpp)
   1000 flux reverse coupling for R_GLYCLTt2rpp → 1000 ∆rG' reverse coupling for R_GLYCLTt2rpp + simultaneous use for R_GLYCLTt2rpp  (cytosol)

2566. transformed Gibbs energy of reaction for GLYCLTt2rpp (V_DRG_GLYCLTt2rpp)
   ∆rG' for R_GLYCLTt2rpp + ∆rG' reverse coupling for R_GLYCLTt2rpp ⇌ ∆rG' forward coupling for R_GLYCLTt2rpp  (cytosol)

2567. forward use variable for GLYCLTt2rpp (V_FU_GLYCLTt2rpp)
   1000 flux forward coupling for R_GLYCLTt2rpp → 1000 ∆rG' forward coupling for R_GLYCLTt2rpp + simultaneous use for R_GLYCLTt2rpp  (cytosol)

2568. forward use variable for GUAt2pp (V_FU_GUAt2pp)
   1000 flux forward coupling for R_GUAt2pp → 1000 ∆rG' forward coupling for R_GUAt2pp  (cytosol)

2569. transformed Gibbs energy of reaction for GUAt2pp (V_DRG_GUAt2pp)
   ∆rG' for R_GUAt2pp ⇌ ∆rG' forward coupling for R_GUAt2pp  (cytosol)

2570. reverse use variable for HPPPNt2rpp (V_RU_HPPPNt2rpp)
   1000 flux reverse coupling for R_HPPPNt2rpp → 1000 ∆rG' reverse coupling for R_HPPPNt2rpp + simultaneous use for R_HPPPNt2rpp  (cytosol)

2571. transformed Gibbs energy of reaction for HPPPNt2rpp (V_DRG_HPPPNt2rpp)
   ∆rG' for R_HPPPNt2rpp + ∆rG' reverse coupling for R_HPPPNt2rpp ⇌ ∆rG' forward coupling for R_HPPPNt2rpp  (cytosol)

2572. forward use variable for HPPPNt2rpp (V_FU_HPPPNt2rpp)
   1000 flux forward coupling for R_HPPPNt2rpp → 1000 ∆rG' forward coupling for R_HPPPNt2rpp + simultaneous use for R_HPPPNt2rpp  (cytosol)

2573. forward use variable for ANHMK (V_FU_ANHMK)
   1000 flux forward coupling for R_ANHMK → 1000 ∆rG' forward coupling for R_ANHMK  (cytosol)

2574. transformed Gibbs energy of reaction for ANHMK (V_DRG_ANHMK)
   ∆rG' for R_ANHMK ⇌ ∆rG' forward coupling for R_ANHMK  (cytosol)

2575. reverse use variable for DCAtex (V_RU_DCAtex)
   1000 flux reverse coupling for R_DCAtex → 1000 ∆rG' reverse coupling for R_DCAtex + simultaneous use for R_DCAtex  (cytosol)

2576. transformed Gibbs energy of reaction for DCAtex (V_DRG_DCAtex)
   ∆rG' for R_DCAtex + ∆rG' reverse coupling for R_DCAtex ⇌ ∆rG' forward coupling for R_DCAtex  (cytosol)

2577. forward use variable for DCAtex (V_FU_DCAtex)
   1000 flux forward coupling for R_DCAtex → 1000 ∆rG' forward coupling for R_DCAtex + simultaneous use for R_DCAtex  (cytosol)

2578. reverse use variable for DHFR (V_RU_DHFR)
   1000 flux reverse coupling for R_DHFR → 1000 ∆rG' reverse coupling for R_DHFR + simultaneous use for R_DHFR  (cytosol)

2579. transformed Gibbs energy of reaction for DHFR (V_DRG_DHFR)
   ∆rG' for R_DHFR + ∆rG' reverse coupling for R_DHFR ⇌ ∆rG' forward coupling for R_DHFR  (cytosol)

2580. forward use variable for DHFR (V_FU_DHFR)
   1000 flux forward coupling for R_DHFR → 1000 ∆rG' forward coupling for R_DHFR + simultaneous use for R_DHFR  (cytosol)

2581. forward use variable for PRAIi (V_FU_PRAIi)
   1000 flux forward coupling for R_PRAIi → 1000 ∆rG' forward coupling for R_PRAIi  (cytosol)

2582. transformed Gibbs energy of reaction for PRAIi (V_DRG_PRAIi)
   ∆rG' for R_PRAIi ⇌ ∆rG' forward coupling for R_PRAIi  (cytosol)

2583. forward use variable for NMNN (V_FU_NMNN)
   1000 flux forward coupling for R_NMNN → 1000 ∆rG' forward coupling for R_NMNN  (cytosol)

2584. transformed Gibbs energy of reaction for NMNN (V_DRG_NMNN)
   ∆rG' for R_NMNN ⇌ ∆rG' forward coupling for R_NMNN  (cytosol)

2585. forward use variable for XAND (V_FU_XAND)
   1000 flux forward coupling for R_XAND → 1000 ∆rG' forward coupling for R_XAND  (cytosol)

2586. transformed Gibbs energy of reaction for XAND (V_DRG_XAND)
   ∆rG' for R_XAND ⇌ ∆rG' forward coupling for R_XAND  (cytosol)

2587. reverse use variable for HACD3 (V_RU_HACD3)
   1000 flux reverse coupling for R_HACD3 → 1000 ∆rG' reverse coupling for R_HACD3 + simultaneous use for R_HACD3  (cytosol)

2588. transformed Gibbs energy of reaction for HACD3 (V_DRG_HACD3)
   ∆rG' for R_HACD3 + ∆rG' reverse coupling for R_HACD3 ⇌ ∆rG' forward coupling for R_HACD3  (cytosol)

2589. forward use variable for HACD3 (V_FU_HACD3)
   1000 flux forward coupling for R_HACD3 → 1000 ∆rG' forward coupling for R_HACD3 + simultaneous use for R_HACD3  (cytosol)

2590. reverse use variable for TYRTA (V_RU_TYRTA)
   1000 flux reverse coupling for R_TYRTA → 1000 ∆rG' reverse coupling for R_TYRTA + simultaneous use for R_TYRTA  (cytosol)

2591. transformed Gibbs energy of reaction for TYRTA (V_DRG_TYRTA)
   ∆rG' for R_TYRTA + ∆rG' reverse coupling for R_TYRTA ⇌ ∆rG' forward coupling for R_TYRTA  (cytosol)

2592. forward use variable for TYRTA (V_FU_TYRTA)
   1000 flux forward coupling for R_TYRTA → 1000 ∆rG' forward coupling for R_TYRTA + simultaneous use for R_TYRTA  (cytosol)

2593. forward use variable for SHKK (V_FU_SHKK)
   1000 flux forward coupling for R_SHKK → 1000 ∆rG' forward coupling for R_SHKK  (cytosol)

2594. transformed Gibbs energy of reaction for SHKK (V_DRG_SHKK)
   ∆rG' for R_SHKK ⇌ ∆rG' forward coupling for R_SHKK  (cytosol)

2595. reverse use variable for DCYTtex (V_RU_DCYTtex)
   1000 flux reverse coupling for R_DCYTtex → 1000 ∆rG' reverse coupling for R_DCYTtex + simultaneous use for R_DCYTtex  (cytosol)

2596. transformed Gibbs energy of reaction for DCYTtex (V_DRG_DCYTtex)
   ∆rG' for R_DCYTtex + ∆rG' reverse coupling for R_DCYTtex ⇌ ∆rG' forward coupling for R_DCYTtex  (cytosol)

2597. forward use variable for DCYTtex (V_FU_DCYTtex)
   1000 flux forward coupling for R_DCYTtex → 1000 ∆rG' forward coupling for R_DCYTtex + simultaneous use for R_DCYTtex  (cytosol)

2598. reverse use variable for ACACtex (V_RU_ACACtex)
   1000 flux reverse coupling for R_ACACtex → 1000 ∆rG' reverse coupling for R_ACACtex + simultaneous use for R_ACACtex  (cytosol)

2599. transformed Gibbs energy of reaction for ACACtex (V_DRG_ACACtex)
   ∆rG' for R_ACACtex + ∆rG' reverse coupling for R_ACACtex ⇌ ∆rG' forward coupling for R_ACACtex  (cytosol)

2600. forward use variable for ACACtex (V_FU_ACACtex)
   1000 flux forward coupling for R_ACACtex → 1000 ∆rG' forward coupling for R_ACACtex + simultaneous use for R_ACACtex  (cytosol)

2601. reverse use variable for ACNAMtex (V_RU_ACNAMtex)
   1000 flux reverse coupling for R_ACNAMtex → 1000 ∆rG' reverse coupling for R_ACNAMtex + simultaneous use for R_ACNAMtex  (cytosol)

2602. transformed Gibbs energy of reaction for ACNAMtex (V_DRG_ACNAMtex)
   ∆rG' for R_ACNAMtex + ∆rG' reverse coupling for R_ACNAMtex ⇌ ∆rG' forward coupling for R_ACNAMtex  (cytosol)

2603. forward use variable for ACNAMtex (V_FU_ACNAMtex)
   1000 flux forward coupling for R_ACNAMtex → 1000 ∆rG' forward coupling for R_ACNAMtex + simultaneous use for R_ACNAMtex  (cytosol)

2604. forward use variable for NNDMBRT (V_FU_NNDMBRT)
   1000 flux forward coupling for R_NNDMBRT → 1000 ∆rG' forward coupling for R_NNDMBRT  (cytosol)

2605. transformed Gibbs energy of reaction for NNDMBRT (V_DRG_NNDMBRT)
   ∆rG' for R_NNDMBRT ⇌ ∆rG' forward coupling for R_NNDMBRT  (cytosol)

2606. reverse use variable for DGSNtex (V_RU_DGSNtex)
   1000 flux reverse coupling for R_DGSNtex → 1000 ∆rG' reverse coupling for R_DGSNtex + simultaneous use for R_DGSNtex  (cytosol)

2607. transformed Gibbs energy of reaction for DGSNtex (V_DRG_DGSNtex)
   ∆rG' for R_DGSNtex + ∆rG' reverse coupling for R_DGSNtex ⇌ ∆rG' forward coupling for R_DGSNtex  (cytosol)

2608. forward use variable for DGSNtex (V_FU_DGSNtex)
   1000 flux forward coupling for R_DGSNtex → 1000 ∆rG' forward coupling for R_DGSNtex + simultaneous use for R_DGSNtex  (cytosol)

2609. forward use variable for THRA2 (V_FU_THRA2)
   1000 flux forward coupling for R_THRA2 → 1000 ∆rG' forward coupling for R_THRA2  (cytosol)

2610. transformed Gibbs energy of reaction for THRA2 (V_DRG_THRA2)
   ∆rG' for R_THRA2 ⇌ ∆rG' forward coupling for R_THRA2  (cytosol)

2611. reverse use variable for H2Stex (V_RU_H2Stex)
   1000 flux reverse coupling for R_H2Stex → 1000 ∆rG' reverse coupling for R_H2Stex + simultaneous use for R_H2Stex  (cytosol)

2612. transformed Gibbs energy of reaction for H2Stex (V_DRG_H2Stex)
   ∆rG' for R_H2Stex + ∆rG' reverse coupling for R_H2Stex ⇌ ∆rG' forward coupling for R_H2Stex  (cytosol)

2613. forward use variable for H2Stex (V_FU_H2Stex)
   1000 flux forward coupling for R_H2Stex → 1000 ∆rG' forward coupling for R_H2Stex + simultaneous use for R_H2Stex  (cytosol)

2614. forward use variable for PPK (V_FU_PPK)
   1000 flux forward coupling for R_PPK → 1000 ∆rG' forward coupling for R_PPK  (cytosol)

2615. transformed Gibbs energy of reaction for PPK (V_DRG_PPK)
   ∆rG' for R_PPK ⇌ ∆rG' forward coupling for R_PPK  (cytosol)

2616. forward use variable for SADH (V_FU_SADH)
   1000 flux forward coupling for R_SADH → 1000 ∆rG' forward coupling for R_SADH  (cytosol)

2617. transformed Gibbs energy of reaction for SADH (V_DRG_SADH)
   ∆rG' for R_SADH ⇌ ∆rG' forward coupling for R_SADH  (cytosol)

2618. forward use variable for GLUSy (V_FU_GLUSy)
   1000 flux forward coupling for R_GLUSy → 1000 ∆rG' forward coupling for R_GLUSy  (cytosol)

2619. transformed Gibbs energy of reaction for GLUSy (V_DRG_GLUSy)
   ∆rG' for R_GLUSy ⇌ ∆rG' forward coupling for R_GLUSy  (cytosol)

2620. forward use variable for GUAPRT (V_FU_GUAPRT)
   1000 flux forward coupling for R_GUAPRT → 1000 ∆rG' forward coupling for R_GUAPRT  (cytosol)

2621. transformed Gibbs energy of reaction for GUAPRT (V_DRG_GUAPRT)
   ∆rG' for R_GUAPRT ⇌ ∆rG' forward coupling for R_GUAPRT  (cytosol)

2622. forward use variable for OMCDC (V_FU_OMCDC)
   1000 flux forward coupling for R_OMCDC → 1000 ∆rG' forward coupling for R_OMCDC  (cytosol)

2623. transformed Gibbs energy of reaction for OMCDC (V_DRG_OMCDC)
   ∆rG' for R_OMCDC ⇌ ∆rG' forward coupling for R_OMCDC  (cytosol)

2624. forward use variable for ABUTD (V_FU_ABUTD)
   1000 flux forward coupling for R_ABUTD → 1000 ∆rG' forward coupling for R_ABUTD  (cytosol)

2625. transformed Gibbs energy of reaction for ABUTD (V_DRG_ABUTD)
   ∆rG' for R_ABUTD ⇌ ∆rG' forward coupling for R_ABUTD  (cytosol)

2626. reverse use variable for E4PD (V_RU_E4PD)
   1000 flux reverse coupling for R_E4PD → 1000 ∆rG' reverse coupling for R_E4PD + simultaneous use for R_E4PD  (cytosol)

2627. transformed Gibbs energy of reaction for E4PD (V_DRG_E4PD)
   ∆rG' for R_E4PD + ∆rG' reverse coupling for R_E4PD ⇌ ∆rG' forward coupling for R_E4PD  (cytosol)

2628. forward use variable for E4PD (V_FU_E4PD)
   1000 flux forward coupling for R_E4PD → 1000 ∆rG' forward coupling for R_E4PD + simultaneous use for R_E4PD  (cytosol)

2629. forward use variable for IG3PS (V_FU_IG3PS)
   1000 flux forward coupling for R_IG3PS → 1000 ∆rG' forward coupling for R_IG3PS  (cytosol)

2630. transformed Gibbs energy of reaction for IG3PS (V_DRG_IG3PS)
   ∆rG' for R_IG3PS ⇌ ∆rG' forward coupling for R_IG3PS  (cytosol)

2631. forward use variable for PDH (V_FU_PDH)
   1000 flux forward coupling for R_PDH → 1000 ∆rG' forward coupling for R_PDH  (cytosol)

2632. transformed Gibbs energy of reaction for PDH (V_DRG_PDH)
   ∆rG' for R_PDH ⇌ ∆rG' forward coupling for R_PDH  (cytosol)

2633. forward use variable for MTHFR2 (V_FU_MTHFR2)
   1000 flux forward coupling for R_MTHFR2 → 1000 ∆rG' forward coupling for R_MTHFR2  (cytosol)

2634. transformed Gibbs energy of reaction for MTHFR2 (V_DRG_MTHFR2)
   ∆rG' for R_MTHFR2 ⇌ ∆rG' forward coupling for R_MTHFR2  (cytosol)

2635. forward use variable for H2St1pp (V_FU_H2St1pp)
   1000 flux forward coupling for R_H2St1pp → 1000 ∆rG' forward coupling for R_H2St1pp  (cytosol)

2636. transformed Gibbs energy of reaction for H2St1pp (V_DRG_H2St1pp)
   ∆rG' for R_H2St1pp ⇌ ∆rG' forward coupling for R_H2St1pp  (cytosol)

2637. reverse use variable for DADK (V_RU_DADK)
   1000 flux reverse coupling for R_DADK → 1000 ∆rG' reverse coupling for R_DADK + simultaneous use for R_DADK  (cytosol)

2638. transformed Gibbs energy of reaction for DADK (V_DRG_DADK)
   ∆rG' for R_DADK + ∆rG' reverse coupling for R_DADK ⇌ ∆rG' forward coupling for R_DADK  (cytosol)

2639. forward use variable for DADK (V_FU_DADK)
   1000 flux forward coupling for R_DADK → 1000 ∆rG' forward coupling for R_DADK + simultaneous use for R_DADK  (cytosol)

2640. forward use variable for DUTPDP (V_FU_DUTPDP)
   1000 flux forward coupling for R_DUTPDP → 1000 ∆rG' forward coupling for R_DUTPDP  (cytosol)

2641. transformed Gibbs energy of reaction for DUTPDP (V_DRG_DUTPDP)
   ∆rG' for R_DUTPDP ⇌ ∆rG' forward coupling for R_DUTPDP  (cytosol)

2642. forward use variable for HYD3pp (V_FU_HYD3pp)
   1000 flux forward coupling for R_HYD3pp → 1000 ∆rG' forward coupling for R_HYD3pp  (cytosol)

2643. transformed Gibbs energy of reaction for HYD3pp (V_DRG_HYD3pp)
   ∆rG' for R_HYD3pp ⇌ ∆rG' forward coupling for R_HYD3pp  (cytosol)

2644. forward use variable for NO3R1pp (V_FU_NO3R1pp)
   1000 flux forward coupling for R_NO3R1pp → 1000 ∆rG' forward coupling for R_NO3R1pp  (cytosol)

2645. transformed Gibbs energy of reaction for NO3R1pp (V_DRG_NO3R1pp)
   ∆rG' for R_NO3R1pp ⇌ ∆rG' forward coupling for R_NO3R1pp  (cytosol)

2646. forward use variable for NTP5 (V_FU_NTP5)
   1000 flux forward coupling for R_NTP5 → 1000 ∆rG' forward coupling for R_NTP5  (cytosol)

2647. transformed Gibbs energy of reaction for NTP5 (V_DRG_NTP5)
   ∆rG' for R_NTP5 ⇌ ∆rG' forward coupling for R_NTP5  (cytosol)

2648. forward use variable for CELBpts (V_FU_CELBpts)
   1000 flux forward coupling for R_CELBpts → 1000 ∆rG' forward coupling for R_CELBpts  (cytosol)

2649. transformed Gibbs energy of reaction for CELBpts (V_DRG_CELBpts)
   ∆rG' for R_CELBpts ⇌ ∆rG' forward coupling for R_CELBpts  (cytosol)

2650. forward use variable for FORt2pp (V_FU_FORt2pp)
   1000 flux forward coupling for R_FORt2pp → 1000 ∆rG' forward coupling for R_FORt2pp  (cytosol)

2651. transformed Gibbs energy of reaction for FORt2pp (V_DRG_FORt2pp)
   ∆rG' for R_FORt2pp ⇌ ∆rG' forward coupling for R_FORt2pp  (cytosol)

2652. forward use variable for MTAN (V_FU_MTAN)
   1000 flux forward coupling for R_MTAN → 1000 ∆rG' forward coupling for R_MTAN  (cytosol)

2653. transformed Gibbs energy of reaction for MTAN (V_DRG_MTAN)
   ∆rG' for R_MTAN ⇌ ∆rG' forward coupling for R_MTAN  (cytosol)

2654. forward use variable for DPR (V_FU_DPR)
   1000 flux forward coupling for R_DPR → 1000 ∆rG' forward coupling for R_DPR  (cytosol)

2655. transformed Gibbs energy of reaction for DPR (V_DRG_DPR)
   ∆rG' for R_DPR ⇌ ∆rG' forward coupling for R_DPR  (cytosol)

2656. forward use variable for MANptspp (V_FU_MANptspp)
   1000 flux forward coupling for R_MANptspp → 1000 ∆rG' forward coupling for R_MANptspp  (cytosol)

2657. transformed Gibbs energy of reaction for MANptspp (V_DRG_MANptspp)
   ∆rG' for R_MANptspp ⇌ ∆rG' forward coupling for R_MANptspp  (cytosol)

2658. forward use variable for NTD8 (V_FU_NTD8)
   1000 flux forward coupling for R_NTD8 → 1000 ∆rG' forward coupling for R_NTD8  (cytosol)

2659. transformed Gibbs energy of reaction for NTD8 (V_DRG_NTD8)
   ∆rG' for R_NTD8 ⇌ ∆rG' forward coupling for R_NTD8  (cytosol)

2660. forward use variable for GALCTD (V_FU_GALCTD)
   1000 flux forward coupling for R_GALCTD → 1000 ∆rG' forward coupling for R_GALCTD  (cytosol)

2661. transformed Gibbs energy of reaction for GALCTD (V_DRG_GALCTD)
   ∆rG' for R_GALCTD ⇌ ∆rG' forward coupling for R_GALCTD  (cytosol)

2662. forward use variable for MLTG4 (V_FU_MLTG4)
   1000 flux forward coupling for R_MLTG4 → 1000 ∆rG' forward coupling for R_MLTG4  (cytosol)

2663. transformed Gibbs energy of reaction for MLTG4 (V_DRG_MLTG4)
   ∆rG' for R_MLTG4 ⇌ ∆rG' forward coupling for R_MLTG4  (cytosol)

2664. forward use variable for UDPGDC (V_FU_UDPGDC)
   1000 flux forward coupling for R_UDPGDC → 1000 ∆rG' forward coupling for R_UDPGDC  (cytosol)

2665. transformed Gibbs energy of reaction for UDPGDC (V_DRG_UDPGDC)
   ∆rG' for R_UDPGDC ⇌ ∆rG' forward coupling for R_UDPGDC  (cytosol)

2666. reverse use variable for PUNP4 (V_RU_PUNP4)
   1000 flux reverse coupling for R_PUNP4 → 1000 ∆rG' reverse coupling for R_PUNP4 + simultaneous use for R_PUNP4  (cytosol)

2667. transformed Gibbs energy of reaction for PUNP4 (V_DRG_PUNP4)
   ∆rG' for R_PUNP4 + ∆rG' reverse coupling for R_PUNP4 ⇌ ∆rG' forward coupling for R_PUNP4  (cytosol)

2668. forward use variable for PUNP4 (V_FU_PUNP4)
   1000 flux forward coupling for R_PUNP4 → 1000 ∆rG' forward coupling for R_PUNP4 + simultaneous use for R_PUNP4  (cytosol)

2669. reverse use variable for AMAOTr (V_RU_AMAOTr)
   1000 flux reverse coupling for R_AMAOTr → 1000 ∆rG' reverse coupling for R_AMAOTr + simultaneous use for R_AMAOTr  (cytosol)

2670. transformed Gibbs energy of reaction for AMAOTr (V_DRG_AMAOTr)
   ∆rG' for R_AMAOTr + ∆rG' reverse coupling for R_AMAOTr ⇌ ∆rG' forward coupling for R_AMAOTr  (cytosol)

2671. forward use variable for AMAOTr (V_FU_AMAOTr)
   1000 flux forward coupling for R_AMAOTr → 1000 ∆rG' forward coupling for R_AMAOTr + simultaneous use for R_AMAOTr  (cytosol)

2672. forward use variable for G6PP (V_FU_G6PP)
   1000 flux forward coupling for R_G6PP → 1000 ∆rG' forward coupling for R_G6PP  (cytosol)

2673. transformed Gibbs energy of reaction for G6PP (V_DRG_G6PP)
   ∆rG' for R_G6PP ⇌ ∆rG' forward coupling for R_G6PP  (cytosol)

2674. forward use variable for MMCD (V_FU_MMCD)
   1000 flux forward coupling for R_MMCD → 1000 ∆rG' forward coupling for R_MMCD  (cytosol)

2675. transformed Gibbs energy of reaction for MMCD (V_DRG_MMCD)
   ∆rG' for R_MMCD ⇌ ∆rG' forward coupling for R_MMCD  (cytosol)

2676. forward use variable for GLNS (V_FU_GLNS)
   1000 flux forward coupling for R_GLNS → 1000 ∆rG' forward coupling for R_GLNS  (cytosol)

2677. transformed Gibbs energy of reaction for GLNS (V_DRG_GLNS)
   ∆rG' for R_GLNS ⇌ ∆rG' forward coupling for R_GLNS  (cytosol)

2678. reverse use variable for TYMtex (V_RU_TYMtex)
   1000 flux reverse coupling for R_TYMtex → 1000 ∆rG' reverse coupling for R_TYMtex + simultaneous use for R_TYMtex  (cytosol)

2679. transformed Gibbs energy of reaction for TYMtex (V_DRG_TYMtex)
   ∆rG' for R_TYMtex + ∆rG' reverse coupling for R_TYMtex ⇌ ∆rG' forward coupling for R_TYMtex  (cytosol)

2680. forward use variable for TYMtex (V_FU_TYMtex)
   1000 flux forward coupling for R_TYMtex → 1000 ∆rG' forward coupling for R_TYMtex + simultaneous use for R_TYMtex  (cytosol)

2681. forward use variable for GTHS (V_FU_GTHS)
   1000 flux forward coupling for R_GTHS → 1000 ∆rG' forward coupling for R_GTHS  (cytosol)

2682. transformed Gibbs energy of reaction for GTHS (V_DRG_GTHS)
   ∆rG' for R_GTHS ⇌ ∆rG' forward coupling for R_GTHS  (cytosol)

2683. reverse use variable for ACACT1r (V_RU_ACACT1r)
   1000 flux reverse coupling for R_ACACT1r → 1000 ∆rG' reverse coupling for R_ACACT1r + simultaneous use for R_ACACT1r  (cytosol)

2684. transformed Gibbs energy of reaction for ACACT1r (V_DRG_ACACT1r)
   ∆rG' for R_ACACT1r + ∆rG' reverse coupling for R_ACACT1r ⇌ ∆rG' forward coupling for R_ACACT1r  (cytosol)

2685. forward use variable for ACACT1r (V_FU_ACACT1r)
   1000 flux forward coupling for R_ACACT1r → 1000 ∆rG' forward coupling for R_ACACT1r + simultaneous use for R_ACACT1r  (cytosol)

2686. reverse use variable for ARGORNt7pp (V_RU_ARGORNt7pp)
   1000 flux reverse coupling for R_ARGORNt7pp → 1000 ∆rG' reverse coupling for R_ARGORNt7pp + simultaneous use for R_ARGORNt7pp  (cytosol)

2687. transformed Gibbs energy of reaction for ARGORNt7pp (V_DRG_ARGORNt7pp)
   ∆rG' for R_ARGORNt7pp + ∆rG' reverse coupling for R_ARGORNt7pp ⇌ ∆rG' forward coupling for R_ARGORNt7pp  (cytosol)

2688. forward use variable for ARGORNt7pp (V_FU_ARGORNt7pp)
   1000 flux forward coupling for R_ARGORNt7pp → 1000 ∆rG' forward coupling for R_ARGORNt7pp + simultaneous use for R_ARGORNt7pp  (cytosol)

2689. reverse use variable for CMPtex (V_RU_CMPtex)
   1000 flux reverse coupling for R_CMPtex → 1000 ∆rG' reverse coupling for R_CMPtex + simultaneous use for R_CMPtex  (cytosol)

2690. transformed Gibbs energy of reaction for CMPtex (V_DRG_CMPtex)
   ∆rG' for R_CMPtex + ∆rG' reverse coupling for R_CMPtex ⇌ ∆rG' forward coupling for R_CMPtex  (cytosol)

2691. forward use variable for CMPtex (V_FU_CMPtex)
   1000 flux forward coupling for R_CMPtex → 1000 ∆rG' forward coupling for R_CMPtex + simultaneous use for R_CMPtex  (cytosol)

2692. reverse use variable for DUMPtex (V_RU_DUMPtex)
   1000 flux reverse coupling for R_DUMPtex → 1000 ∆rG' reverse coupling for R_DUMPtex + simultaneous use for R_DUMPtex  (cytosol)

2693. transformed Gibbs energy of reaction for DUMPtex (V_DRG_DUMPtex)
   ∆rG' for R_DUMPtex + ∆rG' reverse coupling for R_DUMPtex ⇌ ∆rG' forward coupling for R_DUMPtex  (cytosol)

2694. forward use variable for DUMPtex (V_FU_DUMPtex)
   1000 flux forward coupling for R_DUMPtex → 1000 ∆rG' forward coupling for R_DUMPtex + simultaneous use for R_DUMPtex  (cytosol)

2695. reverse use variable for XMPtex (V_RU_XMPtex)
   1000 flux reverse coupling for R_XMPtex → 1000 ∆rG' reverse coupling for R_XMPtex + simultaneous use for R_XMPtex  (cytosol)

2696. transformed Gibbs energy of reaction for XMPtex (V_DRG_XMPtex)
   ∆rG' for R_XMPtex + ∆rG' reverse coupling for R_XMPtex ⇌ ∆rG' forward coupling for R_XMPtex  (cytosol)

2697. forward use variable for XMPtex (V_FU_XMPtex)
   1000 flux forward coupling for R_XMPtex → 1000 ∆rG' forward coupling for R_XMPtex + simultaneous use for R_XMPtex  (cytosol)

2698. reverse use variable for 3PEPTtex (V_RU_3PEPTtex)
   1000 flux reverse coupling for R_3PEPTtex → 1000 ∆rG' reverse coupling for R_3PEPTtex + simultaneous use for R_3PEPTtex  (cytosol)

2699. transformed Gibbs energy of reaction for 3PEPTtex (V_DRG_3PEPTtex)
   ∆rG' for R_3PEPTtex + ∆rG' reverse coupling for R_3PEPTtex ⇌ ∆rG' forward coupling for R_3PEPTtex  (cytosol)

2700. forward use variable for 3PEPTtex (V_FU_3PEPTtex)
   1000 flux forward coupling for R_3PEPTtex → 1000 ∆rG' forward coupling for R_3PEPTtex + simultaneous use for R_3PEPTtex  (cytosol)

2701. reverse use variable for ANHGMtex (V_RU_ANHGMtex)
   1000 flux reverse coupling for R_ANHGMtex → 1000 ∆rG' reverse coupling for R_ANHGMtex + simultaneous use for R_ANHGMtex  (cytosol)

2702. transformed Gibbs energy of reaction for ANHGMtex (V_DRG_ANHGMtex)
   ∆rG' for R_ANHGMtex + ∆rG' reverse coupling for R_ANHGMtex ⇌ ∆rG' forward coupling for R_ANHGMtex  (cytosol)

2703. forward use variable for ANHGMtex (V_FU_ANHGMtex)
   1000 flux forward coupling for R_ANHGMtex → 1000 ∆rG' forward coupling for R_ANHGMtex + simultaneous use for R_ANHGMtex  (cytosol)

2704. forward use variable for MALTptspp (V_FU_MALTptspp)
   1000 flux forward coupling for R_MALTptspp → 1000 ∆rG' forward coupling for R_MALTptspp  (cytosol)

2705. transformed Gibbs energy of reaction for MALTptspp (V_DRG_MALTptspp)
   ∆rG' for R_MALTptspp ⇌ ∆rG' forward coupling for R_MALTptspp  (cytosol)

2706. reverse use variable for UDPKAAT (V_RU_UDPKAAT)
   1000 flux reverse coupling for R_UDPKAAT → 1000 ∆rG' reverse coupling for R_UDPKAAT + simultaneous use for R_UDPKAAT  (cytosol)

2707. transformed Gibbs energy of reaction for UDPKAAT (V_DRG_UDPKAAT)
   ∆rG' for R_UDPKAAT + ∆rG' reverse coupling for R_UDPKAAT ⇌ ∆rG' forward coupling for R_UDPKAAT  (cytosol)

2708. forward use variable for UDPKAAT (V_FU_UDPKAAT)
   1000 flux forward coupling for R_UDPKAAT → 1000 ∆rG' forward coupling for R_UDPKAAT + simultaneous use for R_UDPKAAT  (cytosol)

2709. forward use variable for ULA4NFT (V_FU_ULA4NFT)
   1000 flux forward coupling for R_ULA4NFT → 1000 ∆rG' forward coupling for R_ULA4NFT  (cytosol)

2710. transformed Gibbs energy of reaction for ULA4NFT (V_DRG_ULA4NFT)
   ∆rG' for R_ULA4NFT ⇌ ∆rG' forward coupling for R_ULA4NFT  (cytosol)

2711. forward use variable for NTD11pp (V_FU_NTD11pp)
   1000 flux forward coupling for R_NTD11pp → 1000 ∆rG' forward coupling for R_NTD11pp  (cytosol)

2712. transformed Gibbs energy of reaction for NTD11pp (V_DRG_NTD11pp)
   ∆rG' for R_NTD11pp ⇌ ∆rG' forward coupling for R_NTD11pp  (cytosol)

2713. forward use variable for DKGLCNR2x (V_FU_DKGLCNR2x)
   1000 flux forward coupling for R_DKGLCNR2x → 1000 ∆rG' forward coupling for R_DKGLCNR2x  (cytosol)

2714. transformed Gibbs energy of reaction for DKGLCNR2x (V_DRG_DKGLCNR2x)
   ∆rG' for R_DKGLCNR2x ⇌ ∆rG' forward coupling for R_DKGLCNR2x  (cytosol)

2715. forward use variable for ACGS (V_FU_ACGS)
   1000 flux forward coupling for R_ACGS → 1000 ∆rG' forward coupling for R_ACGS  (cytosol)

2716. transformed Gibbs energy of reaction for ACGS (V_DRG_ACGS)
   ∆rG' for R_ACGS ⇌ ∆rG' forward coupling for R_ACGS  (cytosol)

2717. forward use variable for PDE1 (V_FU_PDE1)
   1000 flux forward coupling for R_PDE1 → 1000 ∆rG' forward coupling for R_PDE1  (cytosol)

2718. transformed Gibbs energy of reaction for PDE1 (V_DRG_PDE1)
   ∆rG' for R_PDE1 ⇌ ∆rG' forward coupling for R_PDE1  (cytosol)

2719. forward use variable for UPLA4FNT (V_FU_UPLA4FNT)
   1000 flux forward coupling for R_UPLA4FNT → 1000 ∆rG' forward coupling for R_UPLA4FNT  (cytosol)

2720. transformed Gibbs energy of reaction for UPLA4FNT (V_DRG_UPLA4FNT)
   ∆rG' for R_UPLA4FNT ⇌ ∆rG' forward coupling for R_UPLA4FNT  (cytosol)

2721. forward use variable for UPLA4FNF (V_FU_UPLA4FNF)
   1000 flux forward coupling for R_UPLA4FNF → 1000 ∆rG' forward coupling for R_UPLA4FNF  (cytosol)

2722. transformed Gibbs energy of reaction for UPLA4FNF (V_DRG_UPLA4FNF)
   ∆rG' for R_UPLA4FNF ⇌ ∆rG' forward coupling for R_UPLA4FNF  (cytosol)

2723. forward use variable for ULA4Ntppi (V_FU_ULA4Ntppi)
   1000 flux forward coupling for R_ULA4Ntppi → 1000 ∆rG' forward coupling for R_ULA4Ntppi  (cytosol)

2724. transformed Gibbs energy of reaction for ULA4Ntppi (V_DRG_ULA4Ntppi)
   ∆rG' for R_ULA4Ntppi ⇌ ∆rG' forward coupling for R_ULA4Ntppi  (cytosol)

2725. forward use variable for HEPT1 (V_FU_HEPT1)
   1000 flux forward coupling for R_HEPT1 → 1000 ∆rG' forward coupling for R_HEPT1  (cytosol)

2726. transformed Gibbs energy of reaction for HEPT1 (V_DRG_HEPT1)
   ∆rG' for R_HEPT1 ⇌ ∆rG' forward coupling for R_HEPT1  (cytosol)

2727. reverse use variable for FALDtex (V_RU_FALDtex)
   1000 flux reverse coupling for R_FALDtex → 1000 ∆rG' reverse coupling for R_FALDtex + simultaneous use for R_FALDtex  (cytosol)

2728. transformed Gibbs energy of reaction for FALDtex (V_DRG_FALDtex)
   ∆rG' for R_FALDtex + ∆rG' reverse coupling for R_FALDtex ⇌ ∆rG' forward coupling for R_FALDtex  (cytosol)

2729. forward use variable for FALDtex (V_FU_FALDtex)
   1000 flux forward coupling for R_FALDtex → 1000 ∆rG' forward coupling for R_FALDtex + simultaneous use for R_FALDtex  (cytosol)

2730. forward use variable for MCITD (V_FU_MCITD)
   1000 flux forward coupling for R_MCITD → 1000 ∆rG' forward coupling for R_MCITD  (cytosol)

2731. transformed Gibbs energy of reaction for MCITD (V_DRG_MCITD)
   ∆rG' for R_MCITD ⇌ ∆rG' forward coupling for R_MCITD  (cytosol)

2732. reverse use variable for GLCATr (V_RU_GLCATr)
   1000 flux reverse coupling for R_GLCATr → 1000 ∆rG' reverse coupling for R_GLCATr + simultaneous use for R_GLCATr  (cytosol)

2733. transformed Gibbs energy of reaction for GLCATr (V_DRG_GLCATr)
   ∆rG' for R_GLCATr + ∆rG' reverse coupling for R_GLCATr ⇌ ∆rG' forward coupling for R_GLCATr  (cytosol)

2734. forward use variable for GLCATr (V_FU_GLCATr)
   1000 flux forward coupling for R_GLCATr → 1000 ∆rG' forward coupling for R_GLCATr + simultaneous use for R_GLCATr  (cytosol)

2735. forward use variable for ALR2 (V_FU_ALR2)
   1000 flux forward coupling for R_ALR2 → 1000 ∆rG' forward coupling for R_ALR2  (cytosol)